Pathway: Metabolic pathways - Photorhabdus asymbiotica (part 1 of 9)
KEGG pathway pay01100
Organism: Photorhabdus asymbiotica (Prokaryotes > Bacteria > Enterobacteria > Photorhabdus)
Derived from the reference map by orthology, which does not show that the pathway is active here.
Class: Pathway map

## Fatty acid biosynthesis, elongation (module M00083, complete in this genome)
1. Acetyl-[acyl-carrier protein] + Malonyl-[acyl-carrier protein] <=> Acetoacetyl-[acp]. Acetyl-[acyl-carrier protein] + Malonyl-[acyl-carrier protein] <=> Acetoacetyl-[acp] + CO2 + Acyl-carrier protein (R04355, EC 2.3.1.179, 2.3.1.41). Catalysed by 3-oxoacyl-[acyl-carrier-protein] synthase I: fabB (PAU_01438); 3-oxoacyl-[acyl-carrier-protein] synthase II: fabF (PAU_01706), PAU_02671, fabF (PAU_04156).
2. Acetoacetyl-[acp] <=> (3R)-3-Hydroxybutanoyl-[acyl-carrier protein]. (3R)-3-Hydroxybutanoyl-[acyl-carrier protein] + NADP+ <=> Acetoacetyl-[acp] + NADPH + H+ (R04533, EC 1.1.1.100). Catalysed by 3-oxoacyl-[acyl-carrier protein] reductase: fabG (PAU_01704), PAU_02257, PAU_02901, PAU_03776, fabG (PAU_04158).
3. (3R)-3-Hydroxybutanoyl-[acyl-carrier protein] <=> But-2-enoyl-[acyl-carrier protein]. (3R)-3-Hydroxybutanoyl-[acyl-carrier protein] <=> But-2-enoyl-[acyl-carrier protein] + H2O (R04428, EC 4.2.1.59). Catalysed by 3-hydroxyacyl-[acyl-carrier protein] dehydratase / trans-2-decenoyl-[acyl-carrier protein] isomerase: fabA (PAU_02747); 3-hydroxyacyl-[acyl-carrier-protein] dehydratase: fabZ (PAU_00655).
4. But-2-enoyl-[acyl-carrier protein] <=> Butyryl-[acp]. Butyryl-[acp] + NAD+ <=> But-2-enoyl-[acyl-carrier protein] + NADH + H+ (R04429, EC 1.3.1.9). Catalysed by enoyl-[acyl-carrier protein] reductase I: fabI (PAU_01942). Alternatively: Butyryl-[acp] + NADP+ <=> But-2-enoyl-[acyl-carrier protein] + NADPH + H+ (R04430, EC 1.3.1.10). Catalysed by enoyl-[acyl-carrier protein] reductase I: fabI.
5. Butyryl-[acp] + Malonyl-[acyl-carrier protein] <=> 3-Oxohexanoyl-[acp]. Butyryl-[acp] + Malonyl-[acyl-carrier protein] <=> 3-Oxohexanoyl-[acp] + CO2 + Acyl-carrier protein (R04952, EC 2.3.1.179, 2.3.1.41). Catalysed by 3-oxoacyl-[acyl-carrier-protein] synthase I: fabB; 3-oxoacyl-[acyl-carrier-protein] synthase II: fabF, PAU_02671.
6. 3-Oxohexanoyl-[acp] <=> (3R)-3-Hydroxyhexanoyl-[acyl-carrier protein]. (3R)-3-Hydroxyhexanoyl-[acyl-carrier protein] + NADP+ <=> 3-Oxohexanoyl-[acp] + NADPH + H+ (R04953, EC 1.1.1.100). Catalysed by 3-oxoacyl-[acyl-carrier protein] reductase: fabG, PAU_02257, PAU_02901, PAU_03776.
7. (3R)-3-Hydroxyhexanoyl-[acyl-carrier protein] <=> trans-Hex-2-enoyl-[acp]. (3R)-3-Hydroxyhexanoyl-[acyl-carrier protein] <=> trans-Hex-2-enoyl-[acp] + H2O (R04954, EC 4.2.1.59). Catalysed by 3-hydroxyacyl-[acyl-carrier protein] dehydratase / trans-2-decenoyl-[acyl-carrier protein] isomerase: fabA; 3-hydroxyacyl-[acyl-carrier-protein] dehydratase: fabZ.
8. trans-Hex-2-enoyl-[acp] <=> Hexanoyl-[acp]. Hexanoyl-[acp] + NAD+ <=> trans-Hex-2-enoyl-[acp] + NADH + H+ (R04955, EC 1.3.1.9). Catalysed by enoyl-[acyl-carrier protein] reductase I: fabI. Alternatively: Hexanoyl-[acp] + NADP+ <=> trans-Hex-2-enoyl-[acp] + NADPH + H+ (R04956, EC 1.3.1.10). Catalysed by enoyl-[acyl-carrier protein] reductase I: fabI.
9. Hexanoyl-[acp] + Malonyl-[acyl-carrier protein] <=> 3-Oxooctanoyl-[acp]. Hexanoyl-[acp] + Malonyl-[acyl-carrier protein] <=> 3-Oxooctanoyl-[acp] + CO2 + Acyl-carrier protein (R04957, EC 2.3.1.179, 2.3.1.41). Catalysed by 3-oxoacyl-[acyl-carrier-protein] synthase I: fabB; 3-oxoacyl-[acyl-carrier-protein] synthase II: fabF, PAU_02671.
10. 3-Oxooctanoyl-[acp] <=> (3R)-3-Hydroxyoctanoyl-[acyl-carrier protein]. (3R)-3-Hydroxyoctanoyl-[acyl-carrier protein] + NADP+ <=> 3-Oxooctanoyl-[acp] + NADPH + H+ (R04536, EC 1.1.1.100). Catalysed by 3-oxoacyl-[acyl-carrier protein] reductase: fabG, PAU_02257, PAU_02901, PAU_03776.
11. (3R)-3-Hydroxyoctanoyl-[acyl-carrier protein] <=> trans-Oct-2-enoyl-[acp]. (3R)-3-Hydroxyoctanoyl-[acyl-carrier protein] <=> trans-Oct-2-enoyl-[acp] + H2O (R04537, EC 4.2.1.59). Catalysed by 3-hydroxyacyl-[acyl-carrier protein] dehydratase / trans-2-decenoyl-[acyl-carrier protein] isomerase: fabA; 3-hydroxyacyl-[acyl-carrier-protein] dehydratase: fabZ.
12. trans-Oct-2-enoyl-[acp] <=> Octanoyl-[acp]. Octanoyl-[acp] + NAD+ <=> trans-Oct-2-enoyl-[acp] + NADH + H+ (R04958, EC 1.3.1.9). Catalysed by enoyl-[acyl-carrier protein] reductase I: fabI. Alternatively: Octanoyl-[acp] + NADP+ <=> trans-Oct-2-enoyl-[acp] + NADPH + H+ (R04959, EC 1.3.1.10). Catalysed by enoyl-[acyl-carrier protein] reductase I: fabI.
13. Octanoyl-[acp] + Malonyl-[acyl-carrier protein] <=> 3-Oxodecanoyl-[acp]. Octanoyl-[acp] + Malonyl-[acyl-carrier protein] <=> 3-Oxodecanoyl-[acp] + CO2 + Acyl-carrier protein (R04960, EC 2.3.1.179, 2.3.1.41). Catalysed by 3-oxoacyl-[acyl-carrier-protein] synthase I: fabB; 3-oxoacyl-[acyl-carrier-protein] synthase II: fabF, PAU_02671.
14. 3-Oxodecanoyl-[acp] <=> (3R)-3-Hydroxydecanoyl-[acyl-carrier protein]. (3R)-3-Hydroxydecanoyl-[acyl-carrier protein] + NADP+ <=> 3-Oxodecanoyl-[acp] + NADPH (R04534, EC 1.1.1.100). Catalysed by 3-oxoacyl-[acyl-carrier protein] reductase: fabG, PAU_02257, PAU_02901, PAU_03776.
15. (3R)-3-Hydroxydecanoyl-[acyl-carrier protein] <=> trans-Dec-2-enoyl-[acp]. (3R)-3-Hydroxydecanoyl-[acyl-carrier protein] <=> trans-Dec-2-enoyl-[acp] + H2O (R04535, EC 4.2.1.59). Catalysed by 3-hydroxyacyl-[acyl-carrier protein] dehydratase / trans-2-decenoyl-[acyl-carrier protein] isomerase: fabA; 3-hydroxyacyl-[acyl-carrier-protein] dehydratase: fabZ.
16. trans-Dec-2-enoyl-[acp] <=> Decanoyl-[acp]. Decanoyl-[acp] + NAD+ <=> trans-Dec-2-enoyl-[acp] + NADH + H+ (R04961, EC 1.3.1.9). Catalysed by enoyl-[acyl-carrier protein] reductase I: fabI. Alternatively: Decanoyl-[acp] + NADP+ <=> trans-Dec-2-enoyl-[acp] + NADPH + H+ (R04962, EC 1.3.1.10). Catalysed by enoyl-[acyl-carrier protein] reductase I: fabI.
17. Decanoyl-[acp] + Malonyl-[acyl-carrier protein] <=> 3-Oxododecanoyl-[acp]. Decanoyl-[acp] + Malonyl-[acyl-carrier protein] <=> 3-Oxododecanoyl-[acp] + CO2 + Acyl-carrier protein (R04963, EC 2.3.1.179, 2.3.1.41). Catalysed by 3-oxoacyl-[acyl-carrier-protein] synthase I: fabB; 3-oxoacyl-[acyl-carrier-protein] synthase II: fabF, PAU_02671.
18. 3-Oxododecanoyl-[acp] <=> (3R)-3-Hydroxydodecanoyl-[acyl-carrier protein]. (3R)-3-Hydroxydodecanoyl-[acyl-carrier protein] + NADP+ <=> 3-Oxododecanoyl-[acp] + NADPH + H+ (R04964, EC 1.1.1.100). Catalysed by 3-oxoacyl-[acyl-carrier protein] reductase: fabG, PAU_02257, PAU_02901, PAU_03776.
19. (3R)-3-Hydroxydodecanoyl-[acyl-carrier protein] <=> trans-Dodec-2-enoyl-[acp]. (3R)-3-Hydroxydodecanoyl-[acyl-carrier protein] <=> trans-Dodec-2-enoyl-[acp] + H2O (R04965, EC 4.2.1.59). Catalysed by 3-hydroxyacyl-[acyl-carrier protein] dehydratase / trans-2-decenoyl-[acyl-carrier protein] isomerase: fabA; 3-hydroxyacyl-[acyl-carrier-protein] dehydratase: fabZ.
20. trans-Dodec-2-enoyl-[acp] <=> Dodecanoyl-[acyl-carrier protein]. Dodecanoyl-[acyl-carrier protein] + NAD+ <=> trans-Dodec-2-enoyl-[acp] + NADH + H+ (R04724, EC 1.3.1.9). Catalysed by enoyl-[acyl-carrier protein] reductase I: fabI. Alternatively: Dodecanoyl-[acyl-carrier protein] + NADP+ <=> trans-Dodec-2-enoyl-[acp] + NADPH + H+ (R04725, EC 1.3.1.10). Catalysed by enoyl-[acyl-carrier protein] reductase I: fabI.
21. Dodecanoyl-[acyl-carrier protein] + Malonyl-[acyl-carrier protein] <=> 3-Oxotetradecanoyl-[acp]. Dodecanoyl-[acyl-carrier protein] + Malonyl-[acyl-carrier protein] <=> 3-Oxotetradecanoyl-[acp] + CO2 + Acyl-carrier protein (R04726, EC 2.3.1.179, 2.3.1.41). Catalysed by 3-oxoacyl-[acyl-carrier-protein] synthase I: fabB; 3-oxoacyl-[acyl-carrier-protein] synthase II: fabF, PAU_02671.
22. 3-Oxotetradecanoyl-[acp] <=> (3R)-3-Hydroxytetradecanoyl-[acyl-carrier protein]. (3R)-3-Hydroxytetradecanoyl-[acyl-carrier protein] + NADP+ <=> 3-Oxotetradecanoyl-[acp] + NADPH + H+ (R04566, EC 1.1.1.100). Catalysed by 3-oxoacyl-[acyl-carrier protein] reductase: fabG, PAU_02257, PAU_02901, PAU_03776.
23. (3R)-3-Hydroxytetradecanoyl-[acyl-carrier protein] <=> trans-Tetradec-2-enoyl-[acp]. (3R)-3-Hydroxytetradecanoyl-[acyl-carrier protein] <=> trans-Tetradec-2-enoyl-[acp] + H2O (R04568, EC 4.2.1.59). Catalysed by 3-hydroxyacyl-[acyl-carrier protein] dehydratase / trans-2-decenoyl-[acyl-carrier protein] isomerase: fabA; 3-hydroxyacyl-[acyl-carrier-protein] dehydratase: fabZ.
24. trans-Tetradec-2-enoyl-[acp] <=> Tetradecanoyl-[acp]. Tetradecanoyl-[acp] + NAD+ <=> trans-Tetradec-2-enoyl-[acp] + NADH + H+ (R04966, EC 1.3.1.9). Catalysed by enoyl-[acyl-carrier protein] reductase I: fabI. Alternatively: Tetradecanoyl-[acp] + NADP+ <=> trans-Tetradec-2-enoyl-[acp] + NADPH + H+ (R04967, EC 1.3.1.10). Catalysed by enoyl-[acyl-carrier protein] reductase I: fabI.
25. Tetradecanoyl-[acp] + Malonyl-[acyl-carrier protein] <=> 3-Oxohexadecanoyl-[acp]. Tetradecanoyl-[acp] + Malonyl-[acyl-carrier protein] <=> 3-Oxohexadecanoyl-[acp] + CO2 + Acyl-carrier protein (R04968, EC 2.3.1.179, 2.3.1.41). Catalysed by 3-oxoacyl-[acyl-carrier-protein] synthase I: fabB; 3-oxoacyl-[acyl-carrier-protein] synthase II: fabF, PAU_02671.
26. 3-Oxohexadecanoyl-[acp] <=> (3R)-3-Hydroxypalmitoyl-[acyl-carrier protein]. (3R)-3-Hydroxypalmitoyl-[acyl-carrier protein] + NADP+ <=> 3-Oxohexadecanoyl-[acp] + NADPH + H+ (R04543, EC 1.1.1.100). Catalysed by 3-oxoacyl-[acyl-carrier protein] reductase: fabG, PAU_02257, PAU_02901, PAU_03776.
27. (3R)-3-Hydroxypalmitoyl-[acyl-carrier protein] <=> trans-Hexadec-2-enoyl-[acp]. (3R)-3-Hydroxypalmitoyl-[acyl-carrier protein] <=> trans-Hexadec-2-enoyl-[acp] + H2O (R04544, EC 4.2.1.59). Catalysed by 3-hydroxyacyl-[acyl-carrier protein] dehydratase / trans-2-decenoyl-[acyl-carrier protein] isomerase: fabA; 3-hydroxyacyl-[acyl-carrier-protein] dehydratase: fabZ.
28. trans-Hexadec-2-enoyl-[acp] <=> Hexadecanoyl-[acp]. Hexadecanoyl-[acp] + NAD+ <=> trans-Hexadec-2-enoyl-[acp] + NADH + H+ (R04969, EC 1.3.1.9). Catalysed by enoyl-[acyl-carrier protein] reductase I: fabI. Alternatively: Hexadecanoyl-[acp] + NADP+ <=> trans-Hexadec-2-enoyl-[acp] + NADPH + H+ (R04970, EC 1.3.1.10). Catalysed by enoyl-[acyl-carrier protein] reductase I: fabI.

## beta-Oxidation (module M00087, complete in this genome)
1. Palmitoyl-CoA <=> trans-Hexadec-2-enoyl-CoA. Palmitoyl-CoA + FAD <=> trans-Hexadec-2-enoyl-CoA + FADH2 (R01279, EC 1.3.3.6, 1.3.8.7, 1.3.99.-). Catalysed by acyl-CoA oxidase: aco (PAU_02326); acyl-CoA dehydrogenase: PAU_00629; acyl-CoA dehydrogenase: PAU_03261.
2. trans-Hexadec-2-enoyl-CoA <=> (S)-3-Hydroxyhexadecanoyl-CoA. (S)-3-Hydroxyhexadecanoyl-CoA <=> trans-Hexadec-2-enoyl-CoA + H2O (R04738, EC 4.2.1.17). Catalysed by 3-hydroxyacyl-CoA dehydrogenase / enoyl-CoA hydratase / 3-hydroxybutyryl-CoA epimerase: fadJ (PAU_01417); 3-hydroxyacyl-CoA dehydrogenase / enoyl-CoA hydratase / 3-hydroxybutyryl-CoA epimerase / enoyl-CoA isomerase: fadB (PAU_03873).
3. (S)-3-Hydroxyhexadecanoyl-CoA <=> 3-Oxopalmitoyl-CoA. (S)-3-Hydroxyhexadecanoyl-CoA + NAD+ <=> 3-Oxopalmitoyl-CoA + NADH + H+ (R04737, EC 1.1.1.35). Catalysed by 3-hydroxyacyl-CoA dehydrogenase / enoyl-CoA hydratase / 3-hydroxybutyryl-CoA epimerase: fadJ; 3-hydroxyacyl-CoA dehydrogenase / enoyl-CoA hydratase / 3-hydroxybutyryl-CoA epimerase / enoyl-CoA isomerase: fadB.
4. 3-Oxopalmitoyl-CoA <=> Tetradecanoyl-CoA + Acetyl-CoA. Tetradecanoyl-CoA + Acetyl-CoA <=> CoA + 3-Oxopalmitoyl-CoA (R03991, EC 2.3.1.16). Catalysed by acetyl-CoA acyltransferase: fadI (PAU_01416), fadA (PAU_03874).
5. Tetradecanoyl-CoA <=> trans-Tetradec-2-enoyl-CoA. Tetradecanoyl-CoA + FAD <=> trans-Tetradec-2-enoyl-CoA + FADH2 (R03990, EC 1.3.3.6, 1.3.8.7, 1.3.99.-). Catalysed by acyl-CoA oxidase: aco; acyl-CoA dehydrogenase: PAU_00629; acyl-CoA dehydrogenase: PAU_03261.
6. trans-Tetradec-2-enoyl-CoA <=> (S)-3-Hydroxytetradecanoyl-CoA. (S)-3-Hydroxytetradecanoyl-CoA <=> trans-Tetradec-2-enoyl-CoA + H2O (R04740, EC 4.2.1.17). Catalysed by 3-hydroxyacyl-CoA dehydrogenase / enoyl-CoA hydratase / 3-hydroxybutyryl-CoA epimerase: fadJ; 3-hydroxyacyl-CoA dehydrogenase / enoyl-CoA hydratase / 3-hydroxybutyryl-CoA epimerase / enoyl-CoA isomerase: fadB.
7. (S)-3-Hydroxytetradecanoyl-CoA <=> 3-Oxotetradecanoyl-CoA. (S)-3-Hydroxytetradecanoyl-CoA + NAD+ <=> 3-Oxotetradecanoyl-CoA + NADH (R04739, EC 1.1.1.35). Catalysed by 3-hydroxyacyl-CoA dehydrogenase / enoyl-CoA hydratase / 3-hydroxybutyryl-CoA epimerase: fadJ; 3-hydroxyacyl-CoA dehydrogenase / enoyl-CoA hydratase / 3-hydroxybutyryl-CoA epimerase / enoyl-CoA isomerase: fadB.
8. 3-Oxotetradecanoyl-CoA <=> Lauroyl-CoA + Acetyl-CoA. Lauroyl-CoA + Acetyl-CoA <=> CoA + 3-Oxotetradecanoyl-CoA (R03858, EC 2.3.1.16). Catalysed by acetyl-CoA acyltransferase: fadI, fadA.
9. Lauroyl-CoA <=> 2-trans-Dodecenoyl-CoA. Lauroyl-CoA + FAD <=> 2-trans-Dodecenoyl-CoA + FADH2 (R03857, EC 1.3.3.6, 1.3.8.7, 1.3.99.-). Catalysed by acyl-CoA oxidase: aco; acyl-CoA dehydrogenase: PAU_00629; acyl-CoA dehydrogenase: PAU_03261.
10. 2-trans-Dodecenoyl-CoA <=> (S)-3-Hydroxydodecanoyl-CoA. (S)-3-Hydroxydodecanoyl-CoA <=> 2-trans-Dodecenoyl-CoA + H2O (R04170, EC 4.2.1.17). Catalysed by 3-hydroxyacyl-CoA dehydrogenase / enoyl-CoA hydratase / 3-hydroxybutyryl-CoA epimerase: fadJ; 3-hydroxyacyl-CoA dehydrogenase / enoyl-CoA hydratase / 3-hydroxybutyryl-CoA epimerase / enoyl-CoA isomerase: fadB.
11. (S)-3-Hydroxydodecanoyl-CoA <=> 3-Oxododecanoyl-CoA. (S)-3-Hydroxydodecanoyl-CoA + NAD+ <=> 3-Oxododecanoyl-CoA + NADH + H+ (R04741, EC 1.1.1.35). Catalysed by 3-hydroxyacyl-CoA dehydrogenase / enoyl-CoA hydratase / 3-hydroxybutyryl-CoA epimerase: fadJ; 3-hydroxyacyl-CoA dehydrogenase / enoyl-CoA hydratase / 3-hydroxybutyryl-CoA epimerase / enoyl-CoA isomerase: fadB.
12. 3-Oxododecanoyl-CoA <=> Decanoyl-CoA + Acetyl-CoA. Decanoyl-CoA + Acetyl-CoA <=> CoA + 3-Oxododecanoyl-CoA (R04742, EC 2.3.1.16). Catalysed by acetyl-CoA acyltransferase: fadI, fadA.
13. Decanoyl-CoA <=> trans-Dec-2-enoyl-CoA. Decanoyl-CoA + FAD <=> trans-Dec-2-enoyl-CoA + FADH2 (R04754, EC 1.3.3.6, 1.3.8.7, 1.3.99.-). Catalysed by acyl-CoA oxidase: aco; acyl-CoA dehydrogenase: PAU_00629; acyl-CoA dehydrogenase: PAU_03261.
14. trans-Dec-2-enoyl-CoA <=> (S)-Hydroxydecanoyl-CoA. (S)-Hydroxydecanoyl-CoA <=> trans-Dec-2-enoyl-CoA + H2O (R04744, EC 4.2.1.17). Catalysed by 3-hydroxyacyl-CoA dehydrogenase / enoyl-CoA hydratase / 3-hydroxybutyryl-CoA epimerase: fadJ; 3-hydroxyacyl-CoA dehydrogenase / enoyl-CoA hydratase / 3-hydroxybutyryl-CoA epimerase / enoyl-CoA isomerase: fadB.
15. (S)-Hydroxydecanoyl-CoA <=> 3-Oxodecanoyl-CoA. Reaction R04743. No gene is listed for this step.
16. 3-Oxodecanoyl-CoA <=> Octanoyl-CoA + Acetyl-CoA. Octanoyl-CoA + Acetyl-CoA <=> CoA + 3-Oxodecanoyl-CoA (R03778, EC 2.3.1.16). Catalysed by acetyl-CoA acyltransferase: fadI, fadA.
17. Octanoyl-CoA <=> trans-Oct-2-enoyl-CoA. Octanoyl-CoA + FAD <=> trans-Oct-2-enoyl-CoA + FADH2 (R03777, EC 1.3.3.6, 1.3.8.7, 1.3.99.-). Catalysed by acyl-CoA oxidase: aco; acyl-CoA dehydrogenase: PAU_00629; acyl-CoA dehydrogenase: PAU_03261.
18. trans-Oct-2-enoyl-CoA <=> (S)-3-Hydroxyoctanoyl-CoA. (S)-3-Hydroxyoctanoyl-CoA <=> trans-Oct-2-enoyl-CoA + H2O (R04746, EC 4.2.1.17). Catalysed by 3-hydroxyacyl-CoA dehydrogenase / enoyl-CoA hydratase / 3-hydroxybutyryl-CoA epimerase: fadJ; 3-hydroxyacyl-CoA dehydrogenase / enoyl-CoA hydratase / 3-hydroxybutyryl-CoA epimerase / enoyl-CoA isomerase: fadB.
19. (S)-3-Hydroxyoctanoyl-CoA <=> 3-Oxooctanoyl-CoA. (S)-3-Hydroxyoctanoyl-CoA + NAD+ <=> 3-Oxooctanoyl-CoA + NADH + H+ (R04745, EC 1.1.1.35). Catalysed by 3-hydroxyacyl-CoA dehydrogenase / enoyl-CoA hydratase / 3-hydroxybutyryl-CoA epimerase: fadJ; 3-hydroxyacyl-CoA dehydrogenase / enoyl-CoA hydratase / 3-hydroxybutyryl-CoA epimerase / enoyl-CoA isomerase: fadB.
20. 3-Oxooctanoyl-CoA <=> Hexanoyl-CoA + Acetyl-CoA. Hexanoyl-CoA + Acetyl-CoA <=> CoA + 3-Oxooctanoyl-CoA (R04747, EC 2.3.1.16). Catalysed by acetyl-CoA acyltransferase: fadI, fadA.
21. Hexanoyl-CoA <=> trans-Hex-2-enoyl-CoA. Hexanoyl-CoA + FAD <=> trans-Hex-2-enoyl-CoA + FADH2 (R04751, EC 1.3.3.6, 1.3.8.7, 1.3.99.-). Catalysed by acyl-CoA oxidase: aco; acyl-CoA dehydrogenase: PAU_00629; acyl-CoA dehydrogenase: PAU_03261.
22. trans-Hex-2-enoyl-CoA <=> (S)-Hydroxyhexanoyl-CoA. (S)-Hydroxyhexanoyl-CoA <=> trans-Hex-2-enoyl-CoA + H2O (R04749, EC 4.2.1.17). Catalysed by 3-hydroxyacyl-CoA dehydrogenase / enoyl-CoA hydratase / 3-hydroxybutyryl-CoA epimerase: fadJ; 3-hydroxyacyl-CoA dehydrogenase / enoyl-CoA hydratase / 3-hydroxybutyryl-CoA epimerase / enoyl-CoA isomerase: fadB.
23. (S)-Hydroxyhexanoyl-CoA <=> 3-Oxohexanoyl-CoA. (S)-Hydroxyhexanoyl-CoA + NAD+ <=> 3-Oxohexanoyl-CoA + NADH + H+ (R04748, EC 1.1.1.35). Catalysed by 3-hydroxyacyl-CoA dehydrogenase / enoyl-CoA hydratase / 3-hydroxybutyryl-CoA epimerase: fadJ; 3-hydroxyacyl-CoA dehydrogenase / enoyl-CoA hydratase / 3-hydroxybutyryl-CoA epimerase / enoyl-CoA isomerase: fadB.
24. 3-Oxohexanoyl-CoA <=> Butanoyl-CoA + Acetyl-CoA. Acetyl-CoA + Butanoyl-CoA <=> CoA + 3-Oxohexanoyl-CoA (R01177, EC 2.3.1.16, 2.3.1.9). Catalysed by acetyl-CoA C-acetyltransferase: yqeF (PAU_03772); acetyl-CoA acyltransferase: fadI, fadA.
25. Butanoyl-CoA <=> Crotonoyl-CoA. Butanoyl-CoA + FAD <=> FADH2 + Crotonoyl-CoA (R01175, EC 1.3.3.6, 1.3.8.7, 1.3.99.-). Catalysed by acyl-CoA oxidase: aco; acyl-CoA dehydrogenase: PAU_00629; acyl-CoA dehydrogenase: PAU_03261.
26. Crotonoyl-CoA <=> (S)-3-Hydroxybutanoyl-CoA. (S)-3-Hydroxybutanoyl-CoA <=> Crotonoyl-CoA + H2O (R03026, EC 4.2.1.17). Catalysed by 3-hydroxyacyl-CoA dehydrogenase / enoyl-CoA hydratase / 3-hydroxybutyryl-CoA epimerase: fadJ; 3-hydroxyacyl-CoA dehydrogenase / enoyl-CoA hydratase / 3-hydroxybutyryl-CoA epimerase / enoyl-CoA isomerase: fadB.
27. (S)-3-Hydroxybutanoyl-CoA <=> Acetoacetyl-CoA. (S)-3-Hydroxybutanoyl-CoA + NAD+ <=> Acetoacetyl-CoA + NADH + H+ (R01975, EC 1.1.1.35). Catalysed by 3-hydroxyacyl-CoA dehydrogenase / enoyl-CoA hydratase / 3-hydroxybutyryl-CoA epimerase: fadJ; 3-hydroxyacyl-CoA dehydrogenase / enoyl-CoA hydratase / 3-hydroxybutyryl-CoA epimerase / enoyl-CoA isomerase: fadB.
28. Acetoacetyl-CoA <=> Acetyl-CoA. 2 Acetyl-CoA <=> CoA + Acetoacetyl-CoA (R00238, EC 2.3.1.16, 2.3.1.9). Catalysed by acetyl-CoA C-acetyltransferase: yqeF; acetyl-CoA acyltransferase: fadI, fadA.

## Tetrahydrofolate biosynthesis, GTP => THF (module M00126, complete in this genome)
1. GTP <=> Formamidopyrimidine nucleoside triphosphate. GTP + H2O <=> Formamidopyrimidine nucleoside triphosphate (R00428, EC 3.5.4.16). Catalysed by GTP cyclohydrolase IA: folE (PAU_02899).
2. Formamidopyrimidine nucleoside triphosphate <=> 2,5-Diaminopyrimidine nucleoside triphosphate. Formamidopyrimidine nucleoside triphosphate + H2O <=> 2,5-Diaminopyrimidine nucleoside triphosphate + Formate (R05046, EC 3.5.4.16). Catalysed by GTP cyclohydrolase IA: folE.
3. 2,5-Diaminopyrimidine nucleoside triphosphate <=> 2,5-Diamino-6-(5'-triphosphoryl-3',4'-trihydroxy-2'-oxopentyl)-amino-4-oxopyrimidine (R05048, EC 3.5.4.16). Catalysed by GTP cyclohydrolase IA: folE.
4. 2,5-Diamino-6-(5'-triphosphoryl-3',4'-trihydroxy-2'-oxopentyl)-amino-4-oxopyrimidine <=> 7,8-Dihydroneopterin 3'-triphosphate. 7,8-Dihydroneopterin 3'-triphosphate + H2O <=> 2,5-Diamino-6-(5'-triphosphoryl-3',4'-trihydroxy-2'-oxopentyl)-amino-4-oxopyrimidine (R04639, EC 3.5.4.16). Catalysed by GTP cyclohydrolase IA: folE.
5. 7,8-Dihydroneopterin 3'-triphosphate <=> Dihydroneopterin phosphate. 7,8-Dihydroneopterin 3'-triphosphate + H2O <=> Dihydroneopterin phosphate + Diphosphate (R04638, EC 3.6.1.67). Catalysed by dihydroneopterin triphosphate diphosphatase: nudB (PAU_02473).
6. Dihydroneopterin phosphate <=> 7,8-Dihydroneopterin. Reaction R04621. No gene is listed for this step.
* Alternative to steps 5-6: 7,8-Dihydroneopterin 3'-triphosphate <=> 7,8-Dihydroneopterin. 7,8-Dihydroneopterin 3'-triphosphate + 3 H2O <=> 7,8-Dihydroneopterin + 3 Orthophosphate (R04620, EC 3.1.3.1). Catalysed by alkaline phosphatase: phoA (PAU_00480).
7. 7,8-Dihydroneopterin <=> 6-(Hydroxymethyl)-7,8-dihydropterin. 7,8-Dihydroneopterin <=> Glycolaldehyde + 6-(Hydroxymethyl)-7,8-dihydropterin (R03504, EC 4.1.2.25). Catalysed by 7,8-dihydroneopterin aldolase/epimerase/oxygenase: folB (PAU_03554).
8. 6-(Hydroxymethyl)-7,8-dihydropterin <=> 6-Hydroxymethyl-7,8-dihydropterin diphosphate. ATP + 6-(Hydroxymethyl)-7,8-dihydropterin <=> AMP + 6-Hydroxymethyl-7,8-dihydropterin diphosphate (R03503, EC 2.7.6.3). Catalysed by 2-amino-4-hydroxy-6-hydroxymethyldihydropteridine diphosphokinase: folK (PAU_00807).
9. From the product of step 7: 6-(Hydroxymethyl)-7,8-dihydropterin <=> Dihydropteroate. 6-(Hydroxymethyl)-7,8-dihydropterin + 4-Aminobenzoate <=> Dihydropteroate + H2O (R03066, EC 2.5.1.15). Catalysed by dihydropteroate synthase: folP (PAU_04034).
10. From the product of step 8: 6-Hydroxymethyl-7,8-dihydropterin diphosphate <=> Dihydropteroate. 6-Hydroxymethyl-7,8-dihydropterin diphosphate + 4-Aminobenzoate <=> Diphosphate + Dihydropteroate (R03067, EC 2.5.1.15). Catalysed by dihydropteroate synthase: folP.
11. Dihydropteroate <=> Dihydrofolate. ATP + Dihydropteroate + L-Glutamate <=> ADP + Orthophosphate + Dihydrofolate (R02237, EC 6.3.2.12, 6.3.2.17). Catalysed by dihydrofolate synthase / folylpolyglutamate synthase: folC (PAU_01454).
12. Dihydrofolate <=> Tetrahydrofolate. Tetrahydrofolate + NAD+ <=> Dihydrofolate + NADH + H+ (R00936, EC 1.5.1.3). Catalysed by dihydrofolate reductase: folA (PAU_00564). Alternatively: Tetrahydrofolate + NADP+ <=> Dihydrofolate + NADPH + H+ (R00939, EC 1.5.1.3). Catalysed by dihydrofolate reductase: folA.

## Pentose phosphate pathway (Pentose phosphate cycle) (module M00004, complete in this genome)
1. beta-D-Glucose 6-phosphate <=> D-Glucono-1,5-lactone 6-phosphate. beta-D-Glucose 6-phosphate + NADP+ <=> D-Glucono-1,5-lactone 6-phosphate + NADPH + H+ (R02736, EC 1.1.1.363, 1.1.1.49). Catalysed by glucose-6-phosphate 1-dehydrogenase: zwf (PAU_02443). Alternatively: beta-D-Glucose 6-phosphate + NAD+ <=> D-Glucono-1,5-lactone 6-phosphate + NADH + H+ (R10907, EC 1.1.1.363). Catalysed by glucose-6-phosphate 1-dehydrogenase: zwf.
2. D-Glucono-1,5-lactone 6-phosphate <=> 6-Phospho-D-gluconate. D-Glucono-1,5-lactone 6-phosphate + H2O <=> 6-Phospho-D-gluconate (R02035, EC 3.1.1.31). Catalysed by 6-phosphogluconolactonase: pgl (PAU_02942).
3. 6-Phospho-D-gluconate <=> D-Ribulose 5-phosphate. 6-Phospho-D-gluconate + NADP+ <=> D-Ribulose 5-phosphate + CO2 + NADPH + H+ (R01528, EC 1.1.1.44). Catalysed by 6-phosphogluconate dehydrogenase: gnd (PAU_02885). Alternatively: 6-Phospho-D-gluconate + NAD+ <=> D-Ribulose 5-phosphate + CO2 + NADH + H+ (R10221, EC 1.1.1.343). Catalysed by 6-phosphogluconate dehydrogenase: gnd.
4. D-Ribulose 5-phosphate <=> D-Xylulose 5-phosphate (R01529, EC 5.1.3.1). Catalysed by ribulose-phosphate 3-epimerase: rpe (PAU_00068).
5. From the product of step 3: D-Ribulose 5-phosphate <=> D-Ribose 5-phosphate. D-Ribose 5-phosphate <=> D-Ribulose 5-phosphate (R01056, EC 5.3.1.6). Catalysed by ribose 5-phosphate isomerase A: rpiA (PAU_01151).
6. D-Ribose 5-phosphate + D-Xylulose 5-phosphate <=> Sedoheptulose 7-phosphate + D-Glyceraldehyde 3-phosphate. Sedoheptulose 7-phosphate + D-Glyceraldehyde 3-phosphate <=> D-Ribose 5-phosphate + D-Xylulose 5-phosphate (R01641, EC 2.2.1.1). Catalysed by transketolase: tktA (PAU_00868).
7. Sedoheptulose 7-phosphate + D-Glyceraldehyde 3-phosphate <=> D-Erythrose 4-phosphate + D-Fructose 6-phosphate (R08575, EC 2.2.1.2). Catalysed by transaldolase: tal (PAU_00538).
8. D-Erythrose 4-phosphate + D-Xylulose 5-phosphate <=> D-Fructose 6-phosphate + D-Glyceraldehyde 3-phosphate. D-Fructose 6-phosphate + D-Glyceraldehyde 3-phosphate <=> D-Erythrose 4-phosphate + D-Xylulose 5-phosphate (R01067, EC 2.2.1.1). Catalysed by transketolase: tktA.
9. D-Fructose 6-phosphate <=> alpha-D-Glucose 6-phosphate. alpha-D-Glucose 6-phosphate <=> D-Fructose 6-phosphate (R13199, EC 5.3.1.9). Catalysed by glucose-6-phosphate isomerase: pgi (PAU_03932).
10. alpha-D-Glucose 6-phosphate <=> beta-D-Glucose 6-phosphate (R02739, EC 5.1.3.15, 5.3.1.9). Catalysed by glucose-6-phosphate 1-epimerase: yeaD (PAU_01973); glucose-6-phosphate isomerase: pgi.

## Citrate cycle (TCA cycle, Krebs cycle) (module M00009, complete in this genome)
1. Acetyl-CoA + Oxaloacetate <=> Citrate. Citrate + CoA <=> Acetyl-CoA + H2O + Oxaloacetate (R00351, EC 2.3.3.1, 2.3.3.5). Catalysed by citrate synthase: gltA (PAU_02979); 2-methylcitrate synthase: prpC (PAU_01235).
2. Citrate <=> Isocitrate. Citrate <=> cis-Aconitate + H2O (R01325, EC 4.2.1.3). Catalysed by aconitate hydratase: acnA (PAU_02077); aconitate hydratase 2 / 2-methylisocitrate dehydratase: acnB (PAU_01141). Then: Isocitrate <=> cis-Aconitate + H2O (R01900, EC 4.2.1.3). Catalysed by aconitate hydratase: acnA; aconitate hydratase 2 / 2-methylisocitrate dehydratase: acnB. Alternatively: Citrate <=> Isocitrate (R01324, EC 4.2.1.3). Catalysed by aconitate hydratase: acnA; aconitate hydratase 2 / 2-methylisocitrate dehydratase: acnB.
3. Isocitrate <=> 2-Oxoglutarate. Isocitrate + NADP+ <=> Oxalosuccinate + NADPH + H+ (R01899, EC 1.1.1.42). Catalysed by isocitrate dehydrogenase: icdA (PAU_01740). Then: Oxalosuccinate <=> 2-Oxoglutarate + CO2 (R00268, EC 1.1.1.42). Catalysed by isocitrate dehydrogenase: icdA. Alternatively: Isocitrate + NADP+ <=> 2-Oxoglutarate + CO2 + NADPH + H+ (R00267, EC 1.1.1.42). Catalysed by isocitrate dehydrogenase: icdA.
4. 2-Oxoglutarate + Enzyme N6-(lipoyl)lysine => [Dihydrolipoyllysine-residue succinyltransferase] S-succinyldihydrolipoyllysine. 2-Oxoglutarate + Thiamin diphosphate <=> 3-Carboxy-1-hydroxypropyl-ThPP + CO2 (R00621, EC 1.2.4.2). Catalysed by 2-oxoglutarate dehydrogenase E1 component: sucA (PAU_02974). Then: 3-Carboxy-1-hydroxypropyl-ThPP + Enzyme N6-(lipoyl)lysine <=> [Dihydrolipoyllysine-residue succinyltransferase] S-succinyldihydrolipoyllysine + Thiamin diphosphate (R03316, EC 1.2.4.2). Catalysed by 2-oxoglutarate dehydrogenase E1 component: sucA. Alternatively: 2-Oxoglutarate + Enzyme N6-(lipoyl)lysine <=> [Dihydrolipoyllysine-residue succinyltransferase] S-succinyldihydrolipoyllysine + CO2 (R01700, EC 1.2.4.2). Catalysed by 2-oxoglutarate dehydrogenase E1 component: sucA.
5. [Dihydrolipoyllysine-residue succinyltransferase] S-succinyldihydrolipoyllysine => Succinyl-CoA + Enzyme N6-(dihydrolipoyl)lysine. Succinyl-CoA + Enzyme N6-(dihydrolipoyl)lysine <=> CoA + [Dihydrolipoyllysine-residue succinyltransferase] S-succinyldihydrolipoyllysine (R02570, EC 2.3.1.61). Catalysed by 2-oxoglutarate dehydrogenase E2 component (dihydrolipoamide succinyltransferase): sucB (PAU_02973).
6. Enzyme N6-(dihydrolipoyl)lysine <=> Enzyme N6-(lipoyl)lysine. Enzyme N6-(dihydrolipoyl)lysine + NAD+ <=> Enzyme N6-(lipoyl)lysine + NADH + H+ (R07618, EC 1.8.1.4). Catalysed by dihydrolipoyl dehydrogenase: lpdA (PAU_01140).
7. Succinyl-CoA <=> Succinate. ATP + Succinate + CoA <=> ADP + Orthophosphate + Succinyl-CoA (R00405, EC 6.2.1.5). Catalysed by succinyl-CoA synthetase alpha subunit: sucD (PAU_02971); succinyl-CoA synthetase beta subunit: sucC (PAU_02972).
8. Succinate <=> Fumarate. Quinone + Succinate <=> Hydroquinone + Fumarate (R02164, EC 1.3.5.1). Catalysed by succinate dehydrogenase flavoprotein subunit: sdhA (PAU_02976); succinate dehydrogenase iron-sulfur subunit: sdhB (PAU_02975); succinate dehydrogenase cytochrome b subunit: sdhC (PAU_02978); succinate dehydrogenase membrane anchor subunit: sdhD (PAU_02977); succinate dehydrogenase flavoprotein subunit: frdA (PAU_03748); succinate dehydrogenase iron-sulfur subunit: frdB (PAU_03749); succinate dehydrogenase subunit C: frdC (PAU_03750); succinate dehydrogenase subunit D: frdD (PAU_03751).
9. Fumarate <=> (S)-Malate. (S)-Malate <=> Fumarate + H2O (R01082, EC 4.2.1.2). Catalysed by fumarate hydratase, class II: fumC (PAU_02159).
10. (S)-Malate <=> Oxaloacetate. (S)-Malate + NAD+ <=> Oxaloacetate + NADH + H+ (R00342, EC 1.1.1.37). Catalysed by malate dehydrogenase: mdh (PAU_04048).

## Valine/isoleucine biosynthesis, pyruvate => valine / 2-oxobutanoate => isoleucine (module M00019, complete in this genome)
1. Pyruvate <=> (S)-2-Acetolactate. (S)-2-Acetolactate + CO2 <=> 2 Pyruvate (R00226, EC 2.2.1.6). Catalysed by acetolactate synthase I/II/III large subunit: ilvI (PAU_01101), ilvG (PAU_04165); acetolactate synthase I/III small subunit: ilvH (PAU_01102); acetolactate synthase II small subunit: ilvM (PAU_04164).
2. (S)-2-Acetolactate <=> 3-Hydroxy-3-methyl-2-oxobutanoic acid (R05071, EC 1.1.1.86). Catalysed by ketol-acid reductoisomerase: ilvC (PAU_04148).
